Treponema_pallidum_subsp._pallidum_str._Nichols_SEED_model (yw595/SEED): Lipopolysaccharide biosynthesis
Organism: Treponema pallidum subsp. pallidum str. Nichols
18 reactions and 2 genes.
The model file names no subsystems; reactions are grouped by the subsystem or pathway that their identifiers have in BiGG, VMH, KEGG or MetaCyc, so a group may be only a fragment of its pathway.

1. sedoheptulose 7-phosphate isomerase (rxn03917), EC 5.-.-.-
   Sedoheptulose7-phosphate <-> D-Glycero-D-manno-heptose7-phosphate  (cytosol)
   Genes: INITIALGAPFILLING

2. D-glycero-D-manno-heptose 7-phosphate kinase (rxn03918), EC 2.7.-.-
   ATP + D-Glycero-D-manno-heptose7-phosphate <-> ADP + D-Glycero-D-manno-heptose1-7-bisphosphate  (cytosol)
   Genes: INITIALGAPFILLING

3. D-glycero-D-manno-heptose 1,7-bisphosphate phosphatase (rxn03919), EC 3.1.-.-
   H2O + D-Glycero-D-manno-heptose1-7-bisphosphate -> Phosphate + H+ + D-Glycero-D-manno-heptose1-phosphate  (cytosol)
   Genes: INITIALGAPFILLING

4. D-glycero-D-manno-hepose 1-phosphate adenyltransferase (rxn03916), EC 2.7.-.-
   ATP + D-Glycero-D-manno-heptose1-phosphate <-> PPi + ADP-D-glycero-D-manno-heptose  (cytosol)
   Genes: INITIALGAPFILLING

5. ADP-D-glycero-D-manno-heptose 6-epimerase (rxn03511), EC 5.1.3.20
   ADP-D-glycero-D-manno-heptose <-> ADP-L-glycero-D-manno-heptose  (cytosol)
   Genes: INITIALGAPFILLING

6. (R)-3-Hydroxytetradecanoly-[acyl-carrier-protein]:UDP-N-acetyl- (rxn06729), EC 2.3.1.129
   UDP-N-acetylglucosamine + HMA -> UDP-3-O-(beta-hydroxymyristoyl)-N-acetylglucosamine + ACP  (cytosol)
   Genes: INITIALGAPFILLING

7. UDP-3-O-acetylglucosamine deacetylase (rxn03146), EC 3.5.1.-
   H2O + UDP-3-O-(beta-hydroxymyristoyl)-N-acetylglucosamine <-> Acetate + UDP-3-O-(beta-hydroxymyristoyl)-D-glucosamine  (cytosol)
   Genes: INITIALGAPFILLING

8. UDP-3-O-(3-hydroxymyristoyl)glucosamine acyltransferase (rxn06723), EC 2.3.1.-
   UDP-3-O-(beta-hydroxymyristoyl)-D-glucosamine + HMA -> H+ + UDP-2,3-bis(3-hydroxytetradecanoyl)glucosamine + ACP  (cytosol)
   Genes: INITIALGAPFILLING

9. UDP-2,3-bis(3-hydroxytetradecanoyl)glucosamine diphosphatase (rxn03130), EC 3.6.1.-
   H2O + UDP-2,3-bis(3-hydroxytetradecanoyl)glucosamine -> UMP + Lipid X  (cytosol)
   Genes: INITIALGAPFILLING

10. UDP-2,3-bis(3-hydroxytetradecanoyl)-beta-D-glucosamine:2,3-bis-(3- (rxn03159), EC 2.4.1.182
   UDP-2,3-bis(3-hydroxytetradecanoyl)glucosamine + Lipid X <-> UDP + Lipid A disaccharide  (cytosol)
   Genes: INITIALGAPFILLING

11. ATP:2,3,2',3'-tetrakis(3-hydroxytetradecanoyl)-D-glucosaminyl-beta- (rxn03181), EC 2.7.1.130
   ATP + Lipid A disaccharide <-> ADP + Lipid IV(A)  (cytosol)
   Genes: INITIALGAPFILLING

12. 3-deoxy-D-manno-octulosonic acid transferase (rxn03182), EC 2.-.-.-
   CMP-KDO + Lipid IV(A) <-> CMP + KDO-lipid IV(A)  (cytosol)
   Genes: INITIALGAPFILLING

13. 3-deoxy-D-manno-octulosonic acid transferase (rxn03439), EC 2.-.-.-
   CMP-KDO + KDO-lipid IV(A) <-> CMP + kdo2-lipid iva  (cytosol)
   Genes: INITIALGAPFILLING

14. Endotoxin Synthesis (lauroyl transferase) (rxn06865), EC 2.3.1.-
   kdo2-lipid iva + Dodecanoyl-ACP -> Lauroyl-KDO2-lipid IV(A) + ACP  (cytosol)
   Genes: INITIALGAPFILLING

15. Endotoxin Synthesis (myristoyl transferase) (rxn06848), EC 2.3.1.-
   Lauroyl-KDO2-lipid IV(A) + Myristoyl-ACP -> kdo2-lipid a + ACP  (cytosol)
   Genes: INITIALGAPFILLING

16. 2-Dehydro-3-deoxy-D-octonate-8-phosphate (rxn02331), EC 4.1.2.16
   H2O + Phosphoenolpyruvate + D-Arabinose5-phosphate -> Phosphate + H+ + 3-Deoxy-D-manno-octulosonate8-phosphate  (cytosol)
   Genes: GAPFILLING

17. 3-Deoxy-D-manno-octulosonate-8-phosphate 8-phosphohydrolase (rxn02404), EC 3.1.3.45
   H2O + 3-Deoxy-D-manno-octulosonate8-phosphate -> Phosphate + H+ + KDO  (cytosol)
   Genes: GAPFILLING

18. CTP:3-deoxy-D-manno-octulosonate cytidylyltransferase (rxn02405), EC 2.7.7.38
   CTP + KDO -> PPi + CMP-KDO  (cytosol)
   Genes: INITIALGAPFILLING